Sphingomonas_sp_MAG_01_testmultiplegenomes (TheMEMOLab/SalmonMicrobialGenomeAtlas_SMGA): Pentose phosphate pathway
Organism: an organism or community that the file does not name
20 reactions and 25 genes.

- Sedoheptulose 1,7-bisphosphate <=> Dihydroxyacetone phosphate + D-Erythrose 4-phosphate in the cytosol. Sedoheptulose 1,7-bisphosphate D-glyceraldehyde-3-phosphate-lyase (EC 4.1.2, 4.1.2.13), encoded by Sphingomonas_sp._MAG_01__testmultiplegenomes.RAST.CDS.1287.
- Glyceraldehyde 3-phosphate + Sedoheptulose 7-phosphate <=> D-Erythrose 4-phosphate + D-Fructose 6-phosphate in the cytosol. Transaldolase (EC 2.2.1.2), encoded by Sphingomonas_sp._MAG_01__testmultiplegenomes.RAST.CDS.3249.
- D-Erythrose 4-phosphate + D-xylulose 5-phosphate(2-) <=> D-Fructose 6-phosphate + Glyceraldehyde 3-phosphate in the cytosol. Transketolase (EC 2.2.1.1), encoded by Sphingomonas_sp._MAG_01__testmultiplegenomes.RAST.CDS.3248.
- 2-Dehydro-3-deoxy-D-gluconate 6-phosphate <=> Glyceraldehyde 3-phosphate + Pyruvate in the cytosol. 2-dehydro-3-deoxy-D-gluconate-6-phosphate, encoded by Sphingomonas_sp._MAG_01__testmultiplegenomes.RAST.CDS.69.
- alpha-D-Ribose 5-phosphate + D-xylulose 5-phosphate(2-) <=> Glyceraldehyde 3-phosphate + Sedoheptulose 7-phosphate in the cytosol. Transketolase (EC 2.2.1.1), encoded by Sphingomonas_sp._MAG_01__testmultiplegenomes.RAST.CDS.3248.
- D-Glucose 6-phosphate + Nicotinamide adenine dinucleotide phosphate <=> 6-phospho-D-glucono-1,5-lactone + proton + Nicotinamide adenine dinucleotide phosphate - reduced in the cytosol. Glucose 6-Phosphate Dehydrogenase (EC 1.1.1.363, 1.1.1.49), encoded by Sphingomonas_sp._MAG_01__testmultiplegenomes.RAST.CDS.1422.
- 6-phospho-D-glucono-1,5-lactone + Water => 6-Phospho-D-gluconate + proton in the cytosol. 6-Phosphogluconolactonase (EC 3.1.1.31), encoded by Sphingomonas_sp._MAG_01__testmultiplegenomes.RAST.CDS.1424 or Sphingomonas_sp._MAG_01__testmultiplegenomes.RAST.CDS.1314.
- 6-Phospho-D-gluconate => 2-Dehydro-3-deoxy-D-gluconate 6-phosphate + Water in the cytosol. 6-phosphogluconate dehydratase (EC 4.2.1.12), encoded by Sphingomonas_sp._MAG_01__testmultiplegenomes.RAST.CDS.1425.
- 6-Phospho-D-gluconate + Nicotinamide adenine dinucleotide phosphate => Carbon dioxide + Nicotinamide adenine dinucleotide phosphate - reduced + D-ribulose 5-phosphate(2-) in the cytosol. Phosphogluconate Dehydrogenase (EC 1.1.1.351, 1.1.1.44), encoded by (Sphingomonas_sp._MAG_01__testmultiplegenomes.RAST.CDS.383 or Sphingomonas_sp._MAG_01__testmultiplegenomes.RAST.CDS.3250) or (Sphingomonas_sp._MAG_01__testmultiplegenomes.RAST.CDS.3250 or Sphingomonas_sp._MAG_01__testmultiplegenomes.RAST.CDS.383).
- D-ribulose 5-phosphate(2-) <=> D-xylulose 5-phosphate(2-) in the cytosol. Ribulose 5-Phosphate 3-Epimerase (EC 5.1.3.1), encoded by Sphingomonas_sp._MAG_01__testmultiplegenomes.RAST.CDS.2855.
- hydrogenphosphate + D-xylulose 5-phosphate(2-) => Acetyl phosphate + Glyceraldehyde 3-phosphate + Water in the cytosol. D-Xylulose 5-phosphate D-glyceraldehyde-3-phosphate-lyase, encoded by Sphingomonas_sp._MAG_01__testmultiplegenomes.RAST.CDS.1191 or Sphingomonas_sp._MAG_01__testmultiplegenomes.RAST.CDS.3885.
- alpha-D-Ribose 5-phosphate <=> D-ribulose 5-phosphate(2-) in the cytosol. Ribose-5-Phosphate Isomerase (EC 5.3.1.6), encoded by Sphingomonas_sp._MAG_01__testmultiplegenomes.RAST.CDS.3869.
- 6-Phospho-D-gluconate + Nicotinamide adenine dinucleotide => Carbon dioxide + Nicotinamide adenine dinucleotide - reduced + D-ribulose 5-phosphate(2-) in the cytosol. phosphogluconate dehydrogenase, NAD-dependent, encoded by Sphingomonas_sp._MAG_01__testmultiplegenomes.RAST.CDS.3250 or Sphingomonas_sp._MAG_01__testmultiplegenomes.RAST.CDS.383.
- D-glucose [extracellular space] + Water [extracellular space] + Ubiquinone-8 [cytosol] => D-gluconate [extracellular space] + proton [extracellular space] + Ubiquinol-8 [cytosol]. Glucose dehydrogenase (ubiquinone-8 as acceptor), encoded by Sphingomonas_sp._MAG_01__testmultiplegenomes.RAST.CDS.648.
- beta D-glucose + Nicotinamide adenine dinucleotide <=> Gluconolactone + proton + Nicotinamide adenine dinucleotide - reduced in the cytosol. beta-D-Glucose:NAD+ 1-oxoreductase, encoded by Sphingomonas_sp._MAG_01__testmultiplegenomes.RAST.CDS.1899.
- Gluconolactone + Water <=> D-gluconate + proton in the cytosol. D-Glucono-1,5-lactone lactonohydrolase, encoded by Sphingomonas_sp._MAG_01__testmultiplegenomes.RAST.CDS.690 or Sphingomonas_sp._MAG_01__testmultiplegenomes.RAST.CDS.3763 or Sphingomonas_sp._MAG_01__testmultiplegenomes.RAST.CDS.2279 or Sphingomonas_sp._MAG_01__testmultiplegenomes.RAST.CDS.1993 or Sphingomonas_sp._MAG_01__testmultiplegenomes.RAST.CDS.1999 or Sphingomonas_sp._MAG_01__testmultiplegenomes.RAST.CDS.3733.
- ATP + D-gluconate => 6-Phospho-D-gluconate + ADP + proton in the cytosol. gluconokinase (EC 2.7.1.12), encoded by Sphingomonas_sp._MAG_01__testmultiplegenomes.RAST.CDS.1998.
- beta D-glucose + Nicotinamide adenine dinucleotide phosphate <=> Gluconolactone + proton + Nicotinamide adenine dinucleotide phosphate - reduced in the cytosol. beta-D-Glucose:NADP+ 1-oxoreductase, encoded by Sphingomonas_sp._MAG_01__testmultiplegenomes.RAST.CDS.1899.
- ATP + alpha-D-Ribose 5-phosphate <=> AMP + proton + 5-Phospho-alpha-D-ribose 1-diphosphate in the cytosol. Phosphoribosylpyrophosphate Synthetase (EC 2.7.6.1), encoded by Sphingomonas_sp._MAG_01__testmultiplegenomes.RAST.CDS.2924.
- ATP + D-xylulose => ADP + proton + D-xylulose 5-phosphate(2-) in the cytosol. Xylulokinase (EC 2.7.1.17), encoded by Sphingomonas_sp._MAG_01__testmultiplegenomes.RAST.CDS.2549.